Inositol Phosphate Metabolism in Homo sapiens
Subsystem of mcadre_results (LewisLabUCSD/iCHO3K), a genome-scale metabolic model of Homo sapiens. It holds 67 reactions and 59 genes.

1. inositol-1,3,4,6-tetrakisphosphate 5-kinase, nucleus (MI1346PKn)
   ATP + 1D-myo-Inositol 1,3,4,6-tetrakisphosphate → ADP + H+ + 1D-myo-Inositol 1,3,4,5,6-pentakisphosphate  (nucleus)
   Genes: IPMK

2. myo-Inositol-1-phosphate synthase (MI1PS), EC 5.5.1.4
   D-Glucose 6-phosphate → 1D-myo-Inositol 1-phosphate  (cytosol)
   Genes: ISYNA1

3. myo-inositol 1-phosphatase (MI1PP), EC 3.1.3.25
   H2O + 1D-myo-Inositol 1-phosphate → myo-Inositol + Phosphate  (cytosol)
   Genes: (IMPA1) or (IMPA2)

4. inositol oxygenase (INOSTO), EC 1.13.99.1
   myo-Inositol + O2 → D-Glucuronate + H2O + H+  (cytosol)
   Genes: MIOX

5. inositol-3,4,5,6-tetrakisphosphate 1-kinase (MI3456PK)
   ATP + 1D-myo-Inositol 3,4,5,6-tetrakisphosphate → ADP + H+ + 1D-myo-Inositol 1,3,4,5,6-pentakisphosphate  (cytosol)

6. inositol-1,3,4,5,6-pentakisphosphate 2-kinase (MI13456PK)
   ATP + 1D-myo-Inositol 1,3,4,5,6-pentakisphosphate → ADP + H+ + myo-Inositol hexakisphosphate  (cytosol)

7. phosphatidylinositol 4-phosphate 3-kinase, endoplasmic reticulum (PI4P3Ker)
   ATP + 1-Phosphatidyl-1D-myo-inositol 4-phosphate (Homo sapiens) → ADP + H+ + phosphatidylinositol-3,4-bisphosphate (Homo sapiens)  (endoplasmic reticulum)
   Genes: PIK3C2B

8. phosphatidylinositol-5-phosphate 3-kinase, endoplasmic reticulum (PI5P3Ker)
   ATP + 1-Phosphatidyl-1D-myo-inositol 5-phosphate (Homo sapiens) → ADP + H+ + phosphatidylinositol-3,5-bisphosphate (Homo sapiens)  (endoplasmic reticulum)
   Genes: PIK3C2B

9. phosphatidylinositol 3-kinase, endoplasmic reticulum (PIK3er)
   ATP + phosphatidylinositol (homo sapiens) → ADP + H+ + 1-Phosphatidyl-1D-myo-inositol 3-phosphate (Homo sapiens)  (endoplasmic reticulum)
   Genes: PIK3C2B

10. 5-diphosphoinositol-1,2,3,4,6-pentakisphosphate diphosphohydrolase (PMI12346PH), EC 3.6.1.52
   H2O + 5-Diphosphoinositol pentakisphosphate → H+ + myo-Inositol hexakisphosphate + Phosphate  (cytosol)
   Genes: (IP6K3) or (IP6K1) or (IP6K1)

11. 5-diphosphoinositol-1,2,3,4,6-pentakisphosphate diphosphohydrolase, nuclear (PMI12346PHn), EC 3.6.1.52
   H2O + 5-Diphosphoinositol pentakisphosphate → H+ + myo-Inositol hexakisphosphate + Phosphate  (nucleus)
   Genes: (IP6K2) or (IP6K1) or (IP6K2) or (IP6K2) or (IP6K1) or (IP6K2) or (IP6K3) or (IP6K2) or (IP6K2)

12. diphosphoinositol-1,3,4,6-tetrakisphosphate diphosphohydrolase (PMI1346PH)
   H2O + Diphosphoinositol tetrakisphosphate → H+ + 1D-myo-Inositol 1,3,4,5,6-pentakisphosphate + Phosphate  (cytosol)
   Genes: (IP6K3) or (IP6K1) or (IP6K1)

13. diphosphoinositol-1,3,4,6-tetrakisphosphate diphosphohydrolase, nucleus (PMI1346PHn)
   H2O + Diphosphoinositol tetrakisphosphate → H+ + 1D-myo-Inositol 1,3,4,5,6-pentakisphosphate + Phosphate  (nucleus)
   Genes: (IP6K3) or (IP6K2) or (IP6K1) or (IP6K2) or (IP6K2) or (IP6K1) or (IP6K2) or (IP6K2) or (IP6K2)

14. inositol-1,3,4,5-triphosphate 6-kinase, nucleus (MI1345PKn)
   ATP + 1D-myo-Inositol 1,3,4,5-tetrakisphosphate → ADP + H+ + 1D-myo-Inositol 1,3,4,5,6-pentakisphosphate  (nucleus)
   Genes: IPMK

15. inositol-1,3,4,5-trisphosphate 5-phosphatase (MI1345PP)
   H2O + 1D-myo-Inositol 1,3,4,5-tetrakisphosphate → 1D-myo-Inositol 1,3,4-trisphosphate + Phosphate  (cytosol)
   Genes: (INPP5D) or (SYNJ1) or (INPPL1) or (INPP5J) or (SYNJ1) or (INPP5J) or (INPP5B) or (INPP5E) or (INPP5A)

16. inositol-1,3,4-trisphosphate 4-phosphatase (MI134P4P), EC 3.1.3.66
   H2O + 1D-myo-Inositol 1,3,4-trisphosphate → 1D-myo-Inositol 1,3-bisphosphate + Phosphate  (cytosol)

17. inositol-1,3-bisphosphate 3-phosphatase (MI13PP), EC 3.1.3.64
   H2O + 1D-myo-Inositol 1,3-bisphosphate → 1D-myo-Inositol 1-phosphate + Phosphate  (cytosol)

18. inositol-1,3,4-trisphosphate 6-kinase (MI134PK), EC 2.7.1.159
   ATP + 1D-myo-Inositol 1,3,4-trisphosphate → ADP + H+ + 1D-myo-Inositol 1,3,4,6-tetrakisphosphate  (cytosol)

19. inositol-1,3,4-trisphosphate 1-phosphatase (MI134PP), EC 3.1.3.57
   H2O + 1D-myo-Inositol 1,3,4-trisphosphate → 1D-myo-Inositol 3,4-bisphosphate + Phosphate  (cytosol)
   Genes: INPP1

20. inositol-3,4-bisphosphate 4-phosphatase (MI34PP), EC 3.1.3.66
   H2O + 1D-myo-Inositol 3,4-bisphosphate → 1D-myo-Inositol 3-phosphate + Phosphate  (cytosol)
   Genes: (INPP4A) or (INPP4A) or (INPP4B)

21. myo-inositol 3-phosphatase (MI3PP), EC 3.1.3.25
   H2O + 1D-myo-Inositol 3-phosphate → myo-Inositol + Phosphate  (cytosol)
   Genes: (IMPA1) or (IMPA2)

22. inositol-1,4,5,6- tetrakisphosphate 3-kinase, nucleus (MI1456PKn)
   ATP + 1D-myo-Inositol 1,4,5,6-tetrakisphosphate → ADP + H+ + 1D-myo-Inositol 1,3,4,5,6-pentakisphosphate  (nucleus)
   Genes: IPMK

23. inositol-1,4,5-triphosphate 6-kinase, nucleus (MI145P6Kn)
   ATP + 1D-myo-Inositol 1,4,5-trisphosphate → ADP + H+ + 1D-myo-Inositol 1,4,5,6-tetrakisphosphate  (nucleus)
   Genes: IPMK

24. inositol-1,4,5-trisphosphate 3-kinase (MI145PK)
   ATP + 1D-myo-Inositol 1,4,5-trisphosphate → ADP + H+ + 1D-myo-Inositol 1,3,4,5-tetrakisphosphate  (cytosol)
   Genes: (ITPKA) or (ITPKC) or (ITPKB)

25. inositol-1,4,5-trisphosphate 3-kinase, nucleus (MI145PKn)
   ATP + 1D-myo-Inositol 1,4,5-trisphosphate → ADP + H+ + 1D-myo-Inositol 1,3,4,5-tetrakisphosphate  (nucleus)
   Genes: IPMK

26. inositol-1,4,5-trisphosphate 5-phosphatase (MI145PP)
   H2O + 1D-myo-Inositol 1,4,5-trisphosphate → 1D-myo-Inositol 1,4-bisphosphate + Phosphate  (cytosol)
   Genes: (INPP5D) or (SYNJ1) or (INPPL1) or (INPP5J) or (SYNJ1) or (INPP5J) or (INPP5B) or (INPP5E) or (INPP5A)

27. inositol-1,4-bisphosphate 4-phosphatase (MI14P4P)
   H2O + 1D-myo-Inositol 1,4-bisphosphate → 1D-myo-Inositol 1-phosphate + Phosphate  (cytosol)

28. inositol-1,4-bisphosphate 1-phosphatase (MI14PP), EC 3.1.3.57
   H2O + 1D-myo-Inositol 1,4-bisphosphate → 1D-myo-Inositol 4-phosphate + Phosphate  (cytosol)
   Genes: INPP1

29. myo-inositol 4-phosphatase (MI4PP), EC 3.1.3.25
   H2O + 1D-myo-Inositol 4-phosphate → myo-Inositol + Phosphate  (cytosol)
   Genes: (IMPA1) or (IMPA2)

30. phosphatidylinositol-3,4,5-trisphosphate 3-phosphatase (PI345P3P)
   H2O + phosphatidylinositol-3,4,5-trisphosphate (Homo sapiens) → phosphatidylinositol 4,5-bisphosphate (Homo sapiens) + Phosphate  (cytosol)
   Genes: PTEN

31. phosphatidylinositol 4,5-bisphosphate 3-kinase (PI45P3K)
   ATP + phosphatidylinositol 4,5-bisphosphate (Homo sapiens) → ADP + H+ + phosphatidylinositol-3,4,5-trisphosphate (Homo sapiens)  (cytosol)
   Genes: (PIK3CA and PIK3R3) or (PIK3CD and PIK3R1) or (PIK3CA and PIK3R1) or (PIK3R1 and PIK3CB) or (PIK3CD and PIK3R1) or (HCST and PIK3CG) or (PIK3CD and PIK3R2) or (PIK3CB and PIK3R1) or (PIK3R3 and PIK3CB) or (PIK3R2 and PIK3CB) or (PIK3CB and PIK3R1) or (PIK3CA and PIK3R1) or (PIK3R1 and PIK3CA) or (PIK3R5 and PIK3CG) or (PIK3CD and PIK3R3) or (PIK3R1 and PIK3CD) or (PIK3R2 and PIK3CA)

32. phosphatidylinositol-3,4,5-trisphosphate 5-phosphatase (PI345P5P)
   H2O + phosphatidylinositol-3,4,5-trisphosphate (Homo sapiens) → phosphatidylinositol-3,4-bisphosphate (Homo sapiens) + Phosphate  (cytosol)
   Genes: (INPP5B) or (INPP5J) or (INPP5D) or (INPPL1) or (SYNJ2) or (INPP5E) or (SYNJ1) or (INPP5J) or (SYNJ1) or (INPP5A)

33. phosphatidylinositol 3,4-bisphosphate 5-kinase (PI34P5K)
   ATP + phosphatidylinositol-3,4-bisphosphate (Homo sapiens) → ADP + H+ + phosphatidylinositol-3,4,5-trisphosphate (Homo sapiens)  (cytosol)
   Genes: (PIP5K1A) or (PIP5K1C) or (PIP5K1B)

34. phosphatidylinositol-4,5-bisphosphate 4-phosphatase (PI45P4P)
   H2O + phosphatidylinositol 4,5-bisphosphate (Homo sapiens) → 1-Phosphatidyl-1D-myo-inositol 5-phosphate (Homo sapiens) + Phosphate  (cytosol)

35. phosphatidylinositol-5-phosphate 3-kinase (PI5P3K)
   ATP + 1-Phosphatidyl-1D-myo-inositol 5-phosphate (Homo sapiens) → ADP + H+ + phosphatidylinositol-3,5-bisphosphate (Homo sapiens)  (cytosol)
   Genes: (PIK3R1 and PIK3CB) or (PIK3R5 and PIK3CG) or (PIK3R1 and PIK3CA) or (PIK3CD and PIK3R1) or (PIK3C2B) or (PIK3C2A) or (PIK3CD and PIK3R2) or (PIK3R1 and PIK3CD) or (PIK3R2 and PIK3CB) or (PIK3CA and PIK3R1) or (PIK3C2G) or (PIK3CA and PIK3R3) or (PIK3CB and PIK3R1) or (HCST and PIK3CG) or (PIK3R3 and PIK3CB) or (PIK3CD and PIK3R1) or (PIK3R2 and PIK3CA) or (PIK3C3) or (PIK3CD and PIK3R3) or (PIK3CB and PIK3R1) or (PIK3CA and PIK3R1)

36. phosphatidylinositol-3,5-bisphosphate 3-phosphatase (PI35P3P)
   H2O + phosphatidylinositol-3,5-bisphosphate (Homo sapiens) → 1-Phosphatidyl-1D-myo-inositol 5-phosphate (Homo sapiens) + Phosphate  (cytosol)
   Genes: (MTMR3) or (MTMR3) or (MTMR3)

37. phosphatidylinositol-5-phosphate 4-kinase (PI5P4K)
   ATP + 1-Phosphatidyl-1D-myo-inositol 5-phosphate (Homo sapiens) → ADP + H+ + phosphatidylinositol 4,5-bisphosphate (Homo sapiens)  (cytosol)
   Genes: (PI4KA) or (PI4K2A) or (PI4KB)

38. phosphatidylinositol-4,5-bisphosphate 5-phosphatase (PI45P5P)
   H2O + phosphatidylinositol 4,5-bisphosphate (Homo sapiens) → 1-Phosphatidyl-1D-myo-inositol 4-phosphate (Homo sapiens) + Phosphate  (cytosol)
   Genes: (SYNJ1) or (INPP5E) or (OCRL) or (SYNJ2) or (SYNJ1) or (OCRL) or (INPP5B)

39. phosphatidylinositol 4-phosphate 3-kinase (PI4P3K)
   ATP + 1-Phosphatidyl-1D-myo-inositol 4-phosphate (Homo sapiens) → ADP + H+ + phosphatidylinositol-3,4-bisphosphate (Homo sapiens)  (cytosol)
   Genes: (PIK3CA and PIK3R1) or (PIK3C2A) or (PIK3CB and PIK3R1) or (PIK3CD and PIK3R1) or (PIK3R1 and PIK3CD) or (PIK3R2 and PIK3CB) or (PIK3R1 and PIK3CB) or (PIK3R2 and PIK3CA) or (PIK3R5 and PIK3CG) or (PIK3CD and PIK3R2) or (PIK3C2G) or (PIK3R1 and PIK3CA) or (PIK3CD and PIK3R1) or (PIK3CA and PIK3R3) or (PIK3CB and PIK3R1) or (PIK3C2B) or (PIK3CD and PIK3R3) or (PIK3R3 and PIK3CB) or (PIK3CA and PIK3R1) or (HCST and PIK3CG)

40. phosphatidylinositol 4-phosphate phospholipase C (PI4PLC)
   H2O + 1-Phosphatidyl-1D-myo-inositol 4-phosphate (Homo sapiens) → diacylglycerol (homo sapiens) + H+ + 1D-myo-Inositol 1,4-bisphosphate  (cytosol)
   Genes: (PLCB1) or (PLCG2) or (PLCL1) or (PLCZ1) or (PLCB2) or (PLCD4) or (PLCG1) or (PLCH1) or (PLCE1) or (PLCD3) or (PLCB4) or (PLCH2) or (PLCB3) or (PLCG1) or (PLCB4) or (PLCXD2) or (PLCB1) or (PLCD1)

41. phosphatidylinositol-4-phosphate 4-phosphatase (PI4PP)
   H2O + 1-Phosphatidyl-1D-myo-inositol 4-phosphate (Homo sapiens) → phosphatidylinositol (homo sapiens) + Phosphate  (cytosol)

42. phosphatidylinositol 3-kinase (PIK3)
   ATP + phosphatidylinositol (homo sapiens) → ADP + H+ + 1-Phosphatidyl-1D-myo-inositol 3-phosphate (Homo sapiens)  (cytosol)
   Genes: (PIK3R1 and PIK3CA) or (PIK3CD and PIK3R1) or (PIK3C2A) or (PIK3R1 and PIK3CB) or (PIK3CD and PIK3R1) or (PIK3R1 and PIK3CD) or (PIK3CB and PIK3R1) or (PIK3CB and PIK3R1) or (PIK3CA and PIK3R1) or (PIK3R5 and PIK3CG) or (PIK3CD and PIK3R2) or (PIK3C2G) or (PIK3CA and PIK3R1) or (PIK3R3 and PIK3CB) or (PIK3R2 and PIK3CA) or (PIK3CA and PIK3R3) or (PIK3C2B) or (PIK3CD and PIK3R3) or (PIK3R2 and PIK3CB) or (PIK3C3) or (HCST and PIK3CG)

43. phosphatidylinositol 3-phosphate 4-kinase (PI3P4K)
   ATP + 1-Phosphatidyl-1D-myo-inositol 3-phosphate (Homo sapiens) → ADP + H+ + phosphatidylinositol-3,4-bisphosphate (Homo sapiens)  (cytosol)
   Genes: (PI4K2A) or (PI4KA) or (PIP5K1A) or (PIP5K1C) or (PIP5K1B) or (PI4KB)

44. phosphatidylinositol 3-phosphate 5-kinase (PI3P5K)
   ATP + 1-Phosphatidyl-1D-myo-inositol 3-phosphate (Homo sapiens) → ADP + H+ + phosphatidylinositol-3,5-bisphosphate (Homo sapiens)  (cytosol)
   Genes: (PIP5K1A) or (PIP5K1C) or (PIP5K1B)

45. phosphatidylinositol-3-phosphate 3-phosphatase (PI3PP)
   H2O + 1-Phosphatidyl-1D-myo-inositol 3-phosphate (Homo sapiens) → phosphatidylinositol (homo sapiens) + Phosphate  (cytosol)
   Genes: (MTMR3) or (MTMR3) or (MTMR3)

46. phosphatidylinositol 5-kinase (PIK5)
   ATP + phosphatidylinositol (homo sapiens) → ADP + H+ + 1-Phosphatidyl-1D-myo-inositol 5-phosphate (Homo sapiens)  (cytosol)
   Genes: (PIP5K1A) or (PIP5K1C) or (PIP5K1B)

47. phosphatidylinositol phospholipase C (PIPLC)
   H2O + phosphatidylinositol (homo sapiens) → diacylglycerol (homo sapiens) + H+ + 1D-myo-Inositol 1-phosphate  (cytosol)
   Genes: (PLCB1) or (PLCG2) or (PLCL1) or (PLCZ1) or (PLCB2) or (PLCD4) or (PLCG1) or (PLCH1) or (PLCE1) or (PLCD3) or (PLCB4) or (PLCH2) or (PLCB3) or (PLCG1) or (PLCB4) or (PLCXD2) or (PLCB1) or (PLCD1)

48. phosphatidylinositol 4,5-bisphosphate phospholipase C (PI45PLC)
   H2O + phosphatidylinositol 4,5-bisphosphate (Homo sapiens) → diacylglycerol (homo sapiens) + H+ + 1D-myo-Inositol 1,4,5-trisphosphate  (cytosol)
   Genes: (PLCH2) or (PLCB4) or (PLCD1) or (PLCD3) or (PLCZ1) or (PLCD4) or (PLCL1) or (PLCB3) or (PLCB4) or (PLCH1) or (PLCB1) or (PLCXD2) or (PLCG1) or (PLCG1) or (PLCB1) or (PLCE1) or (PLCB2) or (PLCG2)

49. phosphatidylinositol-3,4,5-trisphosphate 3-phosphatase, nuclear (PI345P3Pn)
   H2O + phosphatidylinositol-3,4,5-trisphosphate (Homo sapiens) → phosphatidylinositol 4,5-bisphosphate (Homo sapiens) + Phosphate  (nucleus)
   Genes: PTEN

50. phosphatidylinositol 4,5-bisphosphate 3-kinase, nuclear (PI45P3Kn)
   ATP + phosphatidylinositol 4,5-bisphosphate (Homo sapiens) → ADP + H+ + phosphatidylinositol-3,4,5-trisphosphate (Homo sapiens)  (nucleus)

51. phosphatidylinositol-3,4,5-trisphosphate 5-phosphatase, nuclear (PI345P5Pn)
   H2O + phosphatidylinositol-3,4,5-trisphosphate (Homo sapiens) → phosphatidylinositol-3,4-bisphosphate (Homo sapiens) + Phosphate  (nucleus)

52. phosphatidylinositol-3,4-bisphosphate 3-phosphatase, nuclear (PI34P3Pn)
   H2O + phosphatidylinositol-3,4-bisphosphate (Homo sapiens) → 1-Phosphatidyl-1D-myo-inositol 4-phosphate (Homo sapiens) + Phosphate  (nucleus)

53. phosphatidylinositol 4-phosphate 3-kinase, nuclear (PI4P3Kn)
   ATP + 1-Phosphatidyl-1D-myo-inositol 4-phosphate (Homo sapiens) → ADP + H+ + phosphatidylinositol-3,4-bisphosphate (Homo sapiens)  (nucleus)

54. phosphatidylinositol-3,4-bisphosphate 4-phosphatase, nuclear (PI34P4Pn)
   H2O + phosphatidylinositol-3,4-bisphosphate (Homo sapiens) → 1-Phosphatidyl-1D-myo-inositol 3-phosphate (Homo sapiens) + Phosphate  (nucleus)

55. phosphatidylinositol-3-phosphate 3-phosphatase, nuclear (PI3P3Pn)
   H2O + 1-Phosphatidyl-1D-myo-inositol 3-phosphate (Homo sapiens) → phosphatidylinositol (homo sapiens) + Phosphate  (nucleus)

56. phosphatidylinositol 3-kinase, nuclear (PIK3n)
   ATP + phosphatidylinositol (homo sapiens) → ADP + H+ + 1-Phosphatidyl-1D-myo-inositol 3-phosphate (Homo sapiens)  (nucleus)

57. phosphatidylinositol 3-phosphate 4-kinase, nuclear (PI3P4Kn)
   ATP + 1-Phosphatidyl-1D-myo-inositol 3-phosphate (Homo sapiens) → ADP + H+ + phosphatidylinositol-3,4-bisphosphate (Homo sapiens)  (nucleus)

58. phosphatidylinositol 3,4-bisphosphate 5-kinase, nuclear (PI34P5Kn)
   ATP + phosphatidylinositol-3,4-bisphosphate (Homo sapiens) → ADP + H+ + phosphatidylinositol-3,4,5-trisphosphate (Homo sapiens)  (nucleus)

59. phosphatidylinositol 4-kinase, nuclear (PIK4n)
   ATP + phosphatidylinositol (homo sapiens) → ADP + H+ + 1-Phosphatidyl-1D-myo-inositol 4-phosphate (Homo sapiens)  (nucleus)

60. phosphatidylinositol-4-phosphate 4-phosphatase, nuclear (PI4P4Pn)
   H2O + 1-Phosphatidyl-1D-myo-inositol 4-phosphate (Homo sapiens) → phosphatidylinositol (homo sapiens) + Phosphate  (nucleus)

61. phosphatidylinositol 5-kinase, nuclear (PIK5n)
   ATP + phosphatidylinositol (homo sapiens) → ADP + H+ + 1-Phosphatidyl-1D-myo-inositol 5-phosphate (Homo sapiens)  (nucleus)

62. phosphatidylinositol-5-phosphate 4-kinase, nuclear (PI5P4Kn)
   ATP + 1-Phosphatidyl-1D-myo-inositol 5-phosphate (Homo sapiens) → ADP + H+ + phosphatidylinositol 4,5-bisphosphate (Homo sapiens)  (nucleus)

63. phosphatidylinositol-4,5-bisphosphate 5-phosphatase, nuclear (PI45P5Pn)
   H2O + phosphatidylinositol 4,5-bisphosphate (Homo sapiens) → 1-Phosphatidyl-1D-myo-inositol 4-phosphate (Homo sapiens) + Phosphate  (nucleus)

64. phosphatidylinositol 4-phosphate 5-kinase, nuclear (PI4P5Kn)
   ATP + 1-Phosphatidyl-1D-myo-inositol 4-phosphate (Homo sapiens) → ADP + H+ + phosphatidylinositol 4,5-bisphosphate (Homo sapiens)  (nucleus)

65. phosphatidylinositol 4,5-bisphosphate phospholipase C, nucleus (PI45PLCn)
   H2O + phosphatidylinositol 4,5-bisphosphate (Homo sapiens) → diacylglycerol (homo sapiens) + H+ + 1D-myo-Inositol 1,4,5-trisphosphate  (nucleus)
   Genes: (PLCB1) or (PLCB1)

66. phosphatidylinositol 4-phosphate phospholipase C, nucleus (PI4PLCn)
   H2O + 1-Phosphatidyl-1D-myo-inositol 4-phosphate (Homo sapiens) → diacylglycerol (homo sapiens) + H+ + 1D-myo-Inositol 1,4-bisphosphate  (nucleus)
   Genes: (PLCB1) or (PLCB1)

67. phosphatidylinositol phospholipase C, nucleus (PIPLCn)
   H2O + phosphatidylinositol (homo sapiens) → diacylglycerol (homo sapiens) + H+ + 1D-myo-Inositol 1-phosphate  (nucleus)
   Genes: (PLCB1) or (PLCB1)

Genes: MIOX, IPMK, INPP5D, SYNJ1, INPPL1, INPP5J, INPP5B, INPP5E, INPP5A, INPP1, ITPKA, ITPKC, ITPKB, IMPA1, IMPA2, ISYNA1, INPP4A, INPP4B, PTEN, SYNJ2, PIP5K1A, PIP5K1C, PIP5K1B, MTMR3, PI4K2A, PI4KA, PI4KB, PIK3CA, PIK3R3, PIK3CD, PIK3R1, PIK3CB, HCST, PIK3CG, PIK3R2, PIK3R5, OCRL, PLCH2, PLCB4, PLCD1, PLCD3, PLCZ1, PLCD4, PLCL1, PLCB3, PLCH1, PLCB1, PLCXD2, PLCG1, PLCE1, PLCB2, PLCG2, PIK3C2A, PIK3C2G, PIK3C2B, PIK3C3, IP6K3, IP6K1, IP6K2